Cardiolipin Biosynthesis CL(13:0/22:0/25:0/25:0) (SMP0195968)

Organism: Homo sapiens
Category: Metabolite Pathway / Metabolic

Reactions among these elements
1. Dihydroxyacetone phosphate + NADH => Glycerol 3-phosphate + NAD; catalysed by Glycerol-3-phosphate dehydrogenase [NAD(+)], cytoplasmic (GPD1)

Proteins
Glycerol-3-phosphate dehydrogenase [NAD(+)], cytoplasmic (GPD1, P21695); 1-Acyl-sn-glycerol-3-phosphate acyltransferase epsilon (AGPAT5, Q9NUQ2); Phosphatidate cytidylyltransferase 2 (CDS2, O95674); CDP-diacylglycerol--glycerol-3-phosphate 3-phosphatidyltransferase, mitochondrial (PGS1, Q32NB8); Phosphatidylglycerophosphatase and protein-tyrosine phosphatase 1 (PTPMT1, Q8WUK0); Cardiolipin synthase (CRLS1, Q9UJA2); Glycerol-3-phosphate acyltransferase

Genes in the diagram
GPAM

Metabolites
CDP-DG(25:0/25:0); Coenzyme A; Cytidine monophosphate; Cytidine triphosphate; Dihydroxyacetone phosphate; Docosanoyl-CoA; Glycerol 3-phosphate; Hydrogen Ion; NAD; NADH; PG(16:0/16:0); Phosphate; Pyrophosphate; Tridecanoyl-CoA; Water

Summary
Cardiolipin (CL) is an important component of the inner mitochondrial membrane where it constitutes about 20% of the total lipid composition. It is essential for the optimal function of numerous enzymes that are involved in mitochondrial energy metabolism (Wikipedia). Cardiolipin biosynthesis occurs mainly in the mitochondria, but there also exists an alternative synthesis route for CDP-diacylglycerol that takes place in the endoplasmic reticulum. This second route may supplement this pathway. All membrane-localized enzymes are coloured dark green in the image. First, dihydroxyacetone phosphate (or glycerone phosphate) from glycolysis is used by the cytosolic enzyme glycerol-3-phosphate dehydrogenase [NAD(+)] to synthesize sn-glycerol 3-phosphate. Second, the mitochondrial outer membrane enzyme glycerol-3-phosphate acyltransferase esterifies an acyl-group to the sn-1 position of sn-glycerol 3-phosphate to form 1-acyl-sn-glycerol 3-phosphate (lysophosphatidic acid or LPA). Third, the enzyme 1-acyl-sn-glycerol-3-phosphate acyltransferase converts LPA into phosphatidic acid (PA or 1,2-diacyl-sn-glycerol 3-phosphate) by esterifying an acyl-group to the sn-2 position of the glycerol backbone. PA is then transferred to the inner mitochondrial membrane to continue cardiolipin synthesis. Fourth, magnesium-dependent phosphatidate cytidylyltransferase catalyzes the conversion of PA into CDP-diacylglycerol. Fifth, CDP-diacylglycerol--glycerol-3-phosphate 3-phosphatidyltransferase synthesizes phosphatidylglycerophosphate (PGP). Sixth, phosphatidylglycerophosphatase and protein-tyrosine phosphatase dephosphorylates PGP to form phosphatidylglycerol (PG). Last, cardiolipin synthase catalyzes the synthesis of cardiolipin by transferring a phosphatidyl group from a second CDP-diacylglycerol to PG. It requires a divalent metal cation cofactor.

References
PMID 16678169, PMID 21173190, PMID 22409430, PMID 18238778, PMID 16460752, PMID 24549054, PMID 7772607, PMID 14702039, PMID 17974005